RNA degradation - Acinetobacter baumannii AB5075-UW
KEGG pathway aban03018
Organism: Acinetobacter baumannii AB5075-UW (Prokaryotes > Bacteria > other Gammaproteobacteria > Acinetobacter)
Genes are placed on KEGG's reference pathway by orthology. The organism may not use every step.
Class: Genetic Information Processing > Folding, sorting and degradation

Genes:
* nudH (ABUW_3467): (GenBank) (di)nucleoside polyphosphate hydrolase [K08311; EC 3.6.1.-]
* rne (ABUW_3478): (GenBank) ribonuclease E [K08300; EC 3.1.26.12]
* rhlB (ABUW_1378): (GenBank) DEAD/DEAH box helicase [K03732; EC 5.6.2.7]
* eno (ABUW_1827): (GenBank) phosphopyruvate hydratase (enolase) [K01689; EC 4.2.1.11]
* pnp (ABUW_3518): (GenBank) polyribonucleotide nucleotidyltransferase [K00962; EC 2.7.7.8]
* rnr (ABUW_0444): (GenBank) ribonuclease R [K12573; EC 3.1.13.1]
* rho (ABUW_3277): (GenBank) transcription termination factor Rho [K03628]
* dnaK (ABUW_3879): (GenBank) chaperone protein DnaK [K04043]
* groL (ABUW_0918): (GenBank) chaperonin GroL [K04077; EC 5.6.1.7]
* hfq (ABUW_1609): (GenBank) host factor Hfq [K03666]
* ppk1 (ABUW_2072): (GenBank) polyphosphate kinase [K00937; EC 2.7.4.1]
* ppk2 (ABUW_2907): (GenBank) polyphosphate kinase [K00937; EC 2.7.4.1]
* pcnB (ABUW_3298): (GenBank) poly(A) polymerase [K00970; EC 2.7.7.19]
